Phenylobacterium-zucineum (paromita98/RECONSTRUCTION-OF-GENOME-SCALE-METABOLIC-MODEL): pyrimidine deoxyribonucleosides degradation
Organism: Phenylobacterium zucineum
4 reactions.

reaction | equation | compartment | EC | gene rule | PMID
Uridine:phosphate alpha-D-ribosyltransferase | Phosphate + Uridine <=> Uracil + Ribose 1-phosphate | cytosol | 2.4.2.2, 2.4.2.3 | - | -
deoxyuridine:orthophosphate 2-deoxy-D-ribosyltransferase | Phosphate + Deoxyuridine <=> Uracil + deoxyribose-1-phosphate | cytosol | 2.4.2.1 | - | -
Deoxyguanosine:orthophosphate ribosyltransferase | Phosphate + Deoxyguanosine <=> Guanine + deoxyribose-1-phosphate | cytosol | 2.4.2.1 | - | -
Deoxyinosine:orthophosphate ribosyltransferase | Phosphate + Deoxyinosine <=> HYXN + deoxyribose-1-phosphate | cytosol | 2.4.2.1 | - | -